One subsystem of Lactobacillus plantarum strain JBE490 (Tjmoutinho/Lactobacillus), a genome-scale metabolic model of Lactiplantibacillus plantarum: 3 reactions and 5 genes.
The model file names no subsystems; reactions are grouped by the subsystem or pathway that their identifiers have in BiGG, VMH, KEGG or MetaCyc, so a group may be only a fragment of its pathway.

- ATP + Acetate <=> ADP + Acetylphosphate in the cytosol. ATP:acetate phosphotransferase (EC 2.7.2.1, 2.7.2.15), encoded by 1590_._466_._peg_._1987 or 1590_._466_._peg_._202 or 1590_._466_._peg_._286.
- Phosphate + Acetyl-CoA <=> CoA + Acetylphosphate in the cytosol. acetyl-CoA:phosphate acetyltransferase (EC 2.3.1.8), encoded by 1590_._466_._peg_._646.
- L-Arginine + Taurine <=> Ornithine + Taurocyamine in the cytosol. L-arginine:taurine amidinotransferase (EC 2.1.4.1), encoded by 1590_._466_._peg_._3146.

Subsystem: Taurine and hypotaurine metabolism